superpathway of branched chain amino acid biosynthesis in Megamonas hypermegale
Subsystem of 158847.0 (lanl/friendlyNets), a genome-scale metabolic model of Megamonas hypermegale. It holds 3 reactions.
The model file names no subsystems; reactions are grouped by the subsystem or pathway that their identifiers have in BiGG, VMH, KEGG or MetaCyc, so a group may be only a fragment of its pathway.

1. rxn45899_c0
   L-Threonine -> 2-Aminobut-2-enoate + H2O  (cytosol)

2. rxn47659_c0
   2-Aminobut-2-enoate -> 2-iminiobutanoate  (cytosol)

3. rxn43798_c0, EC 3.5.99.10
   H2O + 2-iminiobutanoate -> NH3 + 2-Oxobutyrate  (cytosol)